PROTEIN MODIFICATION in an organism or community that the file does not name
Subsystem of AUG15_reduced_model_CF_ZeLa_P8_Bio144 (LewisLabUCSD/iCHO3K), a genome-scale metabolic model of an organism or community that the file does not name. It holds 3 reactions and 199 genes.

1. [Protein ADP-Ribosylarginine] Hydrolase (HMR_7624)
   h2o + protein-omega-n-(adenosine-5'-diphosphate-d-ribosyl)-l-arginine => protein-l-arginine + adpribose c15h21n5o14p2  (cytosol)
   Genes: Adprh

2. Receptor Protein-Tyrosine Kinase (HMR_7617)
   atp c10h12n5o13p3 + protein-tyrosine => adp c10h12n5o10p2 + protein tyrosine phosphate  (cytosol)
   Genes: Fgr or Matk or Dyrk4 or Btk or Fyn or Clk1 or Insrr or Musk or Map2k3 or Flt4 or Epha3 or Ros1 or Styk1 or Tnk2 or Ltk or Erbb3 or Map2k4 or Tie1 or Fgfr2 or Fgfr3 or Tesk2 or Epha8 or LOC100774072 or Map2k7 or Fgfr1 or Tyro3 or Jak2 or Abl1 or Ptk6 or Hck or Bmx or Flt1 or Csk or Dyrk1b or Tyk2 or Jak3 or Met or Ephb6 or Tesk1 or LOC100771767 or Frk or LOC100774485 or Ttk or Clk4 or Itk or Pdgfrb or LOC100767740 or Epha4 or Tek or Ptk2b or Flt3 or Map2k2 or Dyrk2 or Kdr or Ephb2 or Pdgfra or Epha7 or Tec or Blk or Map2k5 or Igf1r or Ntrk3 or Erbb2 or Lmtk3 or Epha2 or Abl2 or Dyrk3 or Epha5 or Egfr or Epha1 or Fer or Mertk or Ephb1 or Kit or Dyrk1a or Fgfr4 or Jak1 or Ddr2 or Mst1r or Lmtk2 or Syk or Ret or Axl or Spryd3 or Pbk or Ror2 or Ptk2 or Alk or Insr or Peak1 or Tnk1 or Clk2 or Erbb4 or Clk3 or Prag1 or Fes or Csf1r or Ephb3 or Lck or Epha10 or Ror1 or Ephb4 or Src or Ntrk1 or Ddr1 or Lyn

3. Protein-Tyrosine-Phosphate Phosphohydrolase (HMR_7618)
   h2o + protein tyrosine phosphate => phosphate + protein-tyrosine  (cytosol)
   Genes: Mtmr3 or Ptprz1 or Ptpro or Cdkn3 or Ptprn2 or Dusp9 or Mtmr4 or Ptpn5 or Eya4 or Ptp4a2 or LOC100755361 or Dusp15 or Ssh2 or Dusp4 or Ptpre or Ptpn4 or LOC100757114 or Dusp18 or Dusp19 or Dusp2 or LOC100758361 or Ptpn20 or Dusp5 or Ptpn12 or Ptpn6 or Dusp22 or Cdc14b or Ubash3a or Ptprd or LOC100760949 or Ptpn1 or Dusp3 or Ptprg or Ptpn14 or Dusp26 or Ptprm or Ptprc or Ssh3 or LOC100762307 or Ptpn7 or Ptpn22 or Ptp4a1 or LOC100763249 or Dusp29 or Ptpmt1 or Pten or LOC100764354 or Dusp6 or Ptpn23 or Ptprr or Ptprh or Ptprb or Ptpn3 or Ptprj or Dusp7 or Cdc25b or Ptpn9 or LOC100766206 or Ptprf or Epm2a or Ptpru or Cdc25a or Dusp14 or Styxl2 or Dusp8 or LOC100768982 or Eya2 or Dusp1 or Ptpra or Pgp or Ptprs or Dusp11 or Ptpn11 or Dusp23 or Eya3 or Ptprt or Cdc14a or Eya1 or Ptp4a3 or Ssh1 or Ptpn18 or Cdc25c or Acp1 or Dusp10 or Ptprq or Dusp16 or Dusp12 or LOC103158664 or Ptpn2 or Ptpn21 or LOC113830718 or Dusp28

Genes: Fgr, Matk, Dyrk4, Btk, Fyn, Clk1, Insrr, Musk, Map2k3, Flt4, Epha3, Ros1, Styk1, Tnk2, Ltk, Erbb3, Map2k4, Tie1, Fgfr2, Fgfr3, Tesk2, Epha8, LOC100774072, Map2k7, Fgfr1, Tyro3, Jak2, Abl1, Ptk6, Hck, Bmx, Flt1, Csk, Dyrk1b, Tyk2, Jak3, Met, Ephb6, Tesk1, LOC100771767, Frk, LOC100774485, Ttk, Clk4, Itk, Pdgfrb, LOC100767740, Epha4, Tek, Ptk2b, Flt3, Map2k2, Dyrk2, Kdr, Ephb2, Pdgfra, Epha7, Tec, Blk, Map2k5, Igf1r, Ntrk3, Erbb2, Lmtk3, Epha2, Abl2, Dyrk3, Epha5, Egfr, Epha1, Fer, Mertk, Ephb1, Kit, Dyrk1a, Fgfr4, Jak1, Ddr2, Mst1r, Lmtk2, Syk, Ret, Axl, Spryd3, Pbk, Ror2, Ptk2, Alk, Insr, Peak1, Tnk1, Clk2, Erbb4, Clk3, Prag1, Fes, Csf1r, Ephb3, Lck, Epha10, Ror1, Ephb4, Src, Ntrk1, Ddr1, Lyn, Mtmr3, Ptprz1, Ptpro, Cdkn3, Ptprn2, Dusp9, Mtmr4, Ptpn5, Eya4, Ptp4a2, LOC100755361, Dusp15, Ssh2, Dusp4, Ptpre, Ptpn4, LOC100757114, Dusp18, Dusp19, Dusp2, LOC100758361, Ptpn20, Dusp5, Ptpn12, Ptpn6, Dusp22, Cdc14b, Ubash3a, Ptprd, LOC100760949, Ptpn1, Dusp3, Ptprg, Ptpn14, Dusp26, Ptprm, Ptprc, Ssh3, LOC100762307, Ptpn7, Ptpn22, Ptp4a1, LOC100763249, Dusp29, Ptpmt1, Pten, LOC100764354, Dusp6, Ptpn23, Ptprr, Ptprh, Ptprb, Ptpn3, Ptprj, Dusp7, Cdc25b, Ptpn9, LOC100766206, Ptprf, Epm2a, Ptpru, Cdc25a, Dusp14, Styxl2, Dusp8, LOC100768982, Eya2, Dusp1, Ptpra, Pgp, Ptprs, Dusp11, Ptpn11, Dusp23, Eya3, Ptprt, Cdc14a, Eya1, Ptp4a3, Ssh1, Ptpn18, Cdc25c, Acp1, Dusp10, Ptprq, Dusp16, Dusp12, LOC103158664, Ptpn2, Ptpn21, LOC113830718, Dusp28, Adprh